One subsystem of Model Exported from COBRA Toolbox (hongzhonglu/yeast_GEM_multi_omics_analysis), a genome-scale metabolic model of Saccharomyces cerevisiae S288C: 24 reactions.

1. diglyceride (1-16:0, 2-16:1) transport, ER membrane-Golgi membrane
   diglyceride (1-16:0, 2-16:1) (s_2967) <-> diglyceride (1-16:0, 2-16:1) (s_2996)  (cytoplasm)

2. diglyceride (1-16:1, 2-16:1) transport, ER membrane-Golgi membrane
   diglyceride (1-16:1, 2-16:1) (s_2969) <-> diglyceride (1-16:1, 2-16:1) (s_3000)  (cytoplasm)

3. diglyceride (1-18:0, 2-16:1) transport, ER membrane-Golgi membrane
   diglyceride (1-18:0, 2-16:1) (s_2971) <-> diglyceride (1-18:0, 2-16:1) (s_3004)  (cytoplasm)

4. diglyceride (1-18:1, 2-16:1) transport, ER membrane-Golgi membrane
   diglyceride (1-18:1, 2-16:1) (s_2973) <-> diglyceride (1-18:1, 2-16:1) (s_3008)  (cytoplasm)

5. diglyceride (1-16:0, 2-18:1) transport, ER membrane-Golgi membrane
   diglyceride (1-16:0, 2-18:1) (s_2968) <-> diglyceride (1-16:0, 2-18:1) (s_2998)  (cytoplasm)

6. diglyceride (1-16:1, 2-18:1) transport, ER membrane-Golgi membrane
   diglyceride (1-16:1, 2-18:1) (s_2970) <-> diglyceride (1-16:1, 2-18:1) (s_3002)  (cytoplasm)

7. diglyceride (1-18:0, 2-18:1) transport, ER membrane-Golgi membrane
   diglyceride (1-18:0, 2-18:1) (s_2972) <-> diglyceride (1-18:0, 2-18:1) (s_3006)  (cytoplasm)

8. diglyceride (1-18:1, 2-18:1) transport, ER membrane-Golgi membrane
   diglyceride (1-18:1, 2-18:1) (s_2974) <-> diglyceride (1-18:1, 2-18:1) (s_3010)  (cytoplasm)

9. phosphatidate (1-16:0, 2-16:1) transport, ER membrane-Golgi membrane
   phosphatidate (1-16:0, 2-16:1) (s_2954) <-> phosphatidate (1-16:0, 2-16:1) (s_2993)  (cytoplasm)

10. phosphatidate (1-16:1, 2-16:1) transport, ER membrane-Golgi membrane
   phosphatidate (1-16:1, 2-16:1) (s_2956) <-> phosphatidate (1-16:1, 2-16:1) (s_2999)  (cytoplasm)

11. phosphatidate (1-18:0, 2-16:1) transport, ER membrane-Golgi membrane
   phosphatidate (1-18:0, 2-16:1) (s_2958) <-> phosphatidate (1-18:0, 2-16:1) (s_3003)  (cytoplasm)

12. phosphatidate (1-18:1, 2-16:1) transport, ER membrane-Golgi membrane
   phosphatidate (1-18:1, 2-16:1) (s_2960) <-> phosphatidate (1-18:1, 2-16:1) (s_3007)  (cytoplasm)

13. phosphatidate (1-16:0, 2-18:1) transport, ER membrane-Golgi membrane
   phosphatidate (1-16:0, 2-18:1) (s_2955) <-> phosphatidate (1-16:0, 2-18:1) (s_2997)  (cytoplasm)

14. phosphatidate (1-16:1, 2-18:1) transport, ER membrane-Golgi membrane
   phosphatidate (1-16:1, 2-18:1) (s_2957) <-> phosphatidate (1-16:1, 2-18:1) (s_3001)  (cytoplasm)

15. phosphatidate (1-18:0, 2-18:1) transport, ER membrane-Golgi membrane
   phosphatidate (1-18:0, 2-18:1) (s_2959) <-> phosphatidate (1-18:0, 2-18:1) (s_3005)  (cytoplasm)

16. phosphatidate (1-18:1, 2-18:1) transport, ER membrane-Golgi membrane
   phosphatidate (1-18:1, 2-18:1) (s_2961) <-> phosphatidate (1-18:1, 2-18:1) (s_3009)  (cytoplasm)

17. 1-phosphatidyl-1D-myo-inositol (1-16:0, 2-16:1) transport, ER membrane-Golgi membrane
   1-phosphatidyl-1D-myo-inositol (1-16:0, 2-16:1) (s_3118) <-> 1-phosphatidyl-1D-myo-inositol (1-16:0, 2-16:1) (s_3358)  (cytoplasm)

18. 1-phosphatidyl-1D-myo-inositol (1-16:1, 2-16:1) transport, ER membrane-Golgi membrane
   1-phosphatidyl-1D-myo-inositol (1-16:1, 2-16:1) (s_3119) <-> 1-phosphatidyl-1D-myo-inositol (1-16:1, 2-16:1) (s_3362)  (cytoplasm)

19. 1-phosphatidyl-1D-myo-inositol (1-18:0, 2-16:1) transport, ER membrane-Golgi membrane
   1-phosphatidyl-1D-myo-inositol (1-18:0, 2-16:1) (s_3120) <-> 1-phosphatidyl-1D-myo-inositol (1-18:0, 2-16:1) (s_3364)  (cytoplasm)

20. 1-phosphatidyl-1D-myo-inositol (1-18:1, 2-16:1) transport, ER membrane-Golgi membrane
   1-phosphatidyl-1D-myo-inositol (1-18:1, 2-16:1) (s_3121) <-> 1-phosphatidyl-1D-myo-inositol (1-18:1, 2-16:1) (s_3366)  (cytoplasm)

21. 1-phosphatidyl-1D-myo-inositol (1-16:0, 2-18:1) transport, ER membrane-Golgi membrane
   1-phosphatidyl-1D-myo-inositol (1-16:0, 2-18:1) (s_3122) <-> 1-phosphatidyl-1D-myo-inositol (1-16:0, 2-18:1) (s_3368)  (cytoplasm)

22. 1-phosphatidyl-1D-myo-inositol (1-16:1, 2-18:1) transport, ER membrane-Golgi membrane
   1-phosphatidyl-1D-myo-inositol (1-16:1, 2-18:1) (s_3123) <-> 1-phosphatidyl-1D-myo-inositol (1-16:1, 2-18:1) (s_3370)  (cytoplasm)

23. 1-phosphatidyl-1D-myo-inositol (1-18:0, 2-18:1) transport, ER membrane-Golgi membrane
   1-phosphatidyl-1D-myo-inositol (1-18:0, 2-18:1) (s_3124) <-> 1-phosphatidyl-1D-myo-inositol (1-18:0, 2-18:1) (s_3372)  (cytoplasm)

24. 1-phosphatidyl-1D-myo-inositol (1-18:1, 2-18:1) transport, ER membrane-Golgi membrane
   1-phosphatidyl-1D-myo-inositol (1-18:1, 2-18:1) (s_3125) <-> 1-phosphatidyl-1D-myo-inositol (1-18:1, 2-18:1) (s_3374)  (cytoplasm)

Subsystem: Transport [erm, gm]